Lactobacillus rhamnosus strain R19-3 (Tjmoutinho/Lactobacillus): Glyoxylate and dicarboxylate metabolism
Organism: Lacticaseibacillus rhamnosus
8 reactions and 10 genes.
The model file names no subsystems; reactions are grouped by the subsystem or pathway that their identifiers have in BiGG, VMH, KEGG or MetaCyc, so a group may be only a fragment of its pathway.

- NAD + Glycerate <=> NADH + H+ + Tartronate semialdehyde in the cytosol. (R)-Glycerate:NAD+ oxidoreductase (EC 1.1.1.60), encoded by 47715_._137_._peg_._1664 or 47715_._137_._peg_._1664.
- NADP + Glycerate <=> NADPH + H+ + Tartronate semialdehyde in the cytosol. (R)-Glycerate:NADP+ oxidoreductase (EC 1.1.1.60), encoded by 47715_._137_._peg_._1664 or 47715_._137_._peg_._1664.
- NAD + Glycine + Tetrahydrofolate <=> NADH + CO2 + NH3 + 5-10-Methylenetetrahydrofolate in the cytosol. glycine synthase (EC 1.4.4.2, 1.8.1.4, 2.1.2.10), encoded by 47715_._137_._peg_._1178.
- 4-Hydroxy-2-oxoglutarate <=> Pyruvate + Glyoxalate in the cytosol. 4-hydroxy-2-oxoglutarate glyoxylate-lyase (pyruvate-forming) (EC 4.1.3.16, 4.1.3.42), encoded by ((47715_._137_._peg_._1822 or 47715_._137_._peg_._1830 or 47715_._137_._peg_._526 or 47715_._137_._peg_._527) and (47715_._137_._peg_._1822 or 47715_._137_._peg_._526)) or (47715_._137_._peg_._1822 or 47715_._137_._peg_._526).
- NADP + Glycolate <=> NADPH + Glyoxalate + H+ in the cytosol. Glycolate:NADP+ oxidoreductase (EC 1.1.1.26, 1.1.1.79), encoded by 47715_._137_._peg_._1720 and 47715_._137_._peg_._1720.
- NAD + Glycolate <=> NADH + Glyoxalate + H+ in the cytosol. Glycolate:NAD+ oxidoreductase (EC 1.1.1.26, 1.1.1.29, 1.1.99.14), encoded by (47715_._137_._peg_._1720 and 47715_._137_._peg_._1720) or 47715_._137_._peg_._1720.
- H2O + 2-Phosphoglycolate => Phosphate + Glycolate in the cytosol. 2-Phosphoglycolate phosphohydrolase (EC 3.1.3.18), encoded by 47715_._137_._peg_._1309.
- H+ + Hydroxypyruvate <=> CO2 + Glycolaldehyde in the cytosol. hydroxypyruvate carboxy-lyase (glycolaldehyde-forming) (EC 4.1.1.40), encoded by 47715_._137_._peg_._2093 or 47715_._137_._peg_._2094.